Propanoate metabolism in Cupriavidus necator (strain ATCC 43291 / DSM 13513 / N-1)
Subsystem of Path2Models BMID000000140972, a genome-scale metabolic model of Cupriavidus necator (strain ATCC 43291 / DSM 13513 / N-1). It holds 33 reactions and 102 genes.
The model assigns no subsystems; reactions are grouped by the KEGG pathway of their KEGG reaction, so a group may be only a fragment of its pathway. Arrows are two-way because the pipeline did not curate directions.

- CoA + acetoacetyl-CoA(4-) <-> 2 acetyl-CoA(4-) in the intracellular. Acetyl-CoA:acetyl-CoA C-acetyltransferase (EC 2.3.1.16, 2.3.1.9), encoded by CNE_RS00800 [CNE_1c01610] or CNE_RS06285 [CNE_1c12900] or CNE_RS07135 [CNE_1c14660] or bktB [CNE_1c14710] or CNE_RS07585 [CNE_1c15600] or CNE_RS21085 [CNE_2c06090] or CNE_RS21115 [CNE_2c06150] or CNE_RS21555 [CNE_2c07060] or CNE_RS24550 [CNE_2c13280] or CNE_RS31370 [CNE_BB1p02570] or CNE_RS31885 [CNE_BB1p03780] or CNE_RS32515 [CNE_BB1p05180] or CNE_RS32520 [CNE_BB1p05190] or CNE_RS34110 [CNE_BB1p08600] or CNE_RS34400 [CNE_BB1p09260] or CNE_RS35225 [CNE_BB1p11060] or CNE_RS35285 [CNE_BB1p11190] or CNE_RS37305 [CNE_BB2p01320] or CNE_RS37365 [CNE_BB2p01480].
- H(+) + malonyl-CoA(5-) <-> CO(2) + acetyl-CoA(4-) in the intracellular. malonyl-CoA carboxy-lyase (acetyl-CoA-forming) (EC 4.1.1.9), encoded by CNE_RS14285 [CNE_1c29310].
- CoA + 3-oxopropanoate + NAD(+) <-> NADH(2-) + CO(2) + acetyl-CoA(4-) in the intracellular. 3-Oxopropanoate:NAD+ oxidoreductase (decarboxylating, CoA-acetylating) (EC 1.2.1.-, 1.2.1.18, 1.2.1.27), encoded by CNE_RS01395 [CNE_1c02790] or CNE_RS23730 [CNE_2c11570] or CNE_RS30380 [CNE_BB1p00420].
- CO(2) + acetyl-CoA(4-) + NADPH <-> CoA + 3-oxopropanoate + NADP(+) in the intracellular. 3-Oxopropanoate:NADP+ oxidoreductase (decarboxylating, CoA-acetylating) (EC 1.2.1.-, 1.2.1.18), encoded by CNE_RS01395 [CNE_1c02790] or CNE_RS23730 [CNE_2c11570] or CNE_RS30380 [CNE_BB1p00420] or MetaCyc_GH0Z_6210_MONOMER or MetaCyc_GH0Z_3283_MONOMER.
- 3-oxopropanoate + L-alanine zwitterion <-> beta-alanine zwitterion + pyruvate in the intracellular. L-Alanine:3-oxopropanoate aminotransferase (EC 2.6.1.18), encoded by CNE_RS01390 [CNE_1c02780] or CNE_RS22700 [CNE_2c09400] or CNE_RS30880 [CNE_BB1p01500] or MetaCyc_GH0Z_278_MONOMER.
- 3-oxopropanoate + L-glutamate <-> beta-alanine zwitterion + 2-oxoglutarate in the intracellular. beta-alanine:2-oxoglutarate aminotransferase (EC 2.6.1.19, 2.6.1.55), encoded by CNE_RS22700 [CNE_2c09400] or CNE_RS30880 [CNE_BB1p01500] or CNE_RS01390 [CNE_1c02780] or MetaCyc_GH0Z_6314_MONOMER or MetaCyc_GH0Z_1740_MONOMER or MetaCyc_GH0Z_4632_MONOMER.
- pyruvate + succinate(2-) <-> (2S,3R)-3-hydroxybutane-1,2,3-tricarboxylate in the intracellular. (2S,3R)-3-hydroxybutane-1,2,3-tricarboxylate pyruvate-lyase (succinate-forming) (EC 4.1.3.30), encoded by prpB [CNE_1c18840] or MetaCyc_GH0Z_1884_MONOMER.
- (2S,3R)-3-hydroxybutane-1,2,3-tricarboxylate <-> (Z)-but-2-ene-1,2,3-tricarboxylate + H2O in the intracellular. (2S,3R)-3-Hydroxybutane-1,2,3-tricarboxylate hydro-lyase (EC 4.2.1.99), encoded by acnB [CNE_2c05150] or MetaCyc_GH0Z_1886_MONOMER.
- (2R,3S)-2-methylcitrate <-> (Z)-but-2-ene-1,2,3-tricarboxylate + H2O in the intracellular. 2-Hydroxybutane-1,2,3-tricarboxylate hydro-lyase (EC 4.2.1.79), encoded by CNE_RS09195 [CNE_1c18880].
- H(+) + malonyl-CoA(5-) + NADPH <-> CoA + 3-oxopropanoate + NADP(+) in the intracellular. 3-oxopropanoate:NADP+ oxidoreductase (CoA-malonylating) (EC 1.2.1.-, 1.2.1.18, 1.2.1.75), encoded by CNE_RS01395 [CNE_1c02790] or CNE_RS23730 [CNE_2c11570] or CNE_RS30380 [CNE_BB1p00420].
- H(+) + NADH(2-) + 3-oxopropanoate <-> NAD(+) + 3-hydroxypropanoate in the intracellular. 3-hydroxypropanoate:NAD+ oxidoreductase (EC 1.1.1.59), encoded by MetaCyc_GH0Z_3614_MONOMER.
- H(+) + CoA + 3-hydroxypropanoate <-> 3-hydroxypropanoyl-CoA(4-) + H2O in the intracellular. R03158 (EC 3.1.2.4), no gene assigned.
- H2O + acryloyl-CoA(4-) <-> 3-hydroxypropanoyl-CoA(4-) in the intracellular. 3-Hydroxypropionyl-CoA hydro-lyase (EC 4.2.1.116, 4.2.1.17), encoded by CNE_RS00660 [CNE_1c01330] or CNE_RS09120 [CNE_1c18710] or CNE_RS15850 [CNE_1c32440] or CNE_RS21060 [CNE_2c06040] or CNE_RS21070 [CNE_2c06060] or CNE_RS22315 [CNE_2c08600] or CNE_RS32080 [CNE_BB1p04220] or CNE_RS32135 [CNE_BB1p04330] or CNE_RS34115 [CNE_BB1p08610] or CNE_RS34395 [CNE_BB1p09250] or MetaCyc_GH0Z_6595_MONOMER or MetaCyc_GH0Z_6676_MONOMER or MetaCyc_GH0Z_6741_MONOMER or MetaCyc_GH0Z_6742_MONOMER or MetaCyc_GH0Z_7055_MONOMER or MetaCyc_GH0Z_7125_MONOMER or MetaCyc_GH0Z_7259_MONOMER or MetaCyc_GH0Z_7293_MONOMER or MetaCyc_GH0Z_170_MONOMER or MetaCyc_GH0Z_7696_MONOMER or MetaCyc_GH0Z_4177_MONOMER or MetaCyc_GH0Z_4397_MONOMER or MetaCyc_GH0Z_6120_MONOMER.
- CoA + NAD(+) + (S)-methylmalonate semialdehyde <-> NADH(2-) + CO(2) + propionyl-CoA(4-) in the intracellular. (S)-Methylmalonate semialdehyde:NAD+ oxidoreductase (CoA-propanoylating) (EC 1.2.1.27), encoded by CNE_RS01395 [CNE_1c02790] or CNE_RS23730 [CNE_2c11570] or CNE_RS30380 [CNE_BB1p00420].
- H(+) + NADH(2-) + (R)-methylmalonyl-CoA(5-) <-> CoA + NAD(+) + (S)-methylmalonate semialdehyde in the intracellular. 3-Oxopropanoate:NAD+ oxidoreductase (decarboxylating, CoA-acetylating) (EC 1.2.1.18), encoded by CNE_RS01395 [CNE_1c02790] or CNE_RS23730 [CNE_2c11570] or CNE_RS30380 [CNE_BB1p00420].
- H(+) + NADH(2-) + 2-oxobutanoate <-> 2-hydroxybutyrate + NAD(+) in the intracellular. 2-Hydroxybutyrate:NAD+ oxidoreductase (EC 1.1.1.27), encoded by CNE_RS03210 [CNE_1c06530] or CNE_RS10090 [CNE_1c20740].
- H(+) + NADH(2-) + propanal <-> propan-1-ol + NAD(+) in the intracellular. Propane-1,3-diol:NAD+ 1-oxidoreductase (EC 1.1.1.1, 1.1.1.202), encoded by MetaCyc_GH0Z_6752_MONOMER or MetaCyc_GH0Z_6762_MONOMER or MetaCyc_GH0Z_870_MONOMER or MetaCyc_GH0Z_1617_MONOMER or MetaCyc_GH0Z_3152_MONOMER.
- H(+) + (S)-methylmalonyl-CoA(5-) + ADP + phosphate <-> ATP + bicarbonate + propionyl-CoA(4-) in the intracellular. Propanoyl-CoA:carbon-dioxide ligase (ADP-forming) (EC 6.4.1.3), encoded by CNE_RS34270 [CNE_BB1p08970].
- H(+) + malonyl-CoA(5-) + ADP + phosphate <-> acetyl-CoA(4-) + ATP + bicarbonate in the intracellular. Acetyl-CoA:carbon-dioxide ligase (ADP-forming) (EC 6.4.1.2), encoded by CNE_RS05975 [CNE_1c12280] or accD [CNE_1c24930] or accB [CNE_1c31270] or accC [CNE_1c31280] or CNE_RS37200 [CNE_BB2p01100] or CNE_RS26365 [CNE_2c17010].
- acetate + propionyl-CoA(4-) <-> acetyl-CoA(4-) + propionate in the intracellular. Acetyl-CoA:propanoate CoA-transferase (EC 2.8.3.1), encoded by CNE_RS12725 [CNE_1c26170].
- H(+) + ATP + propionate <-> diphosphate(3-) + propanoyl-AMP(1-) in the intracellular. ATP:propanoate adenylyltransferase (EC 2.8.3.1, 6.2.1.1, 6.2.1.17), encoded by CNE_RS11535 [CNE_1c23710] or CNE_RS05575 [CNE_1c11450] or acs [CNE_1c16240] or acs [CNE_1c24100] or CNE_RS23295 [CNE_2c10630] or CNE_RS31380 [CNE_BB1p02590].
- H(+) + AMP + propionyl-CoA(4-) <-> CoA + propanoyl-AMP(1-) in the intracellular. Propionyladenylate:CoA propionyltransferase (EC 6.2.1.1, 6.2.1.17), encoded by CNE_RS11535 [CNE_1c23710] or CNE_RS05575 [CNE_1c11450] or acs [CNE_1c16240] or acs [CNE_1c24100] or CNE_RS23295 [CNE_2c10630] or CNE_RS31380 [CNE_BB1p02590].
- ATP + propionate <-> propanoyl phosphate + ADP in the intracellular. ATP:propanoate phosphotransferase (EC 2.7.2.1, 2.7.2.15), encoded by CNE_RS03230 [CNE_1c06570] or CNE_RS35150 [CNE_BB1p10900].
- CoA + propanoyl phosphate <-> propionyl-CoA(4-) + phosphate in the intracellular. propanoyl-CoA:phosphate propanoyltransferase (EC 2.3.1.8, 2.3.1.n10), encoded by CNE_RS03235 [CNE_1c06580] or pta [CNE_2c18270] or CNE_RS35155 [CNE_BB1p10910].
- H2O + oxaloacetate + propionyl-CoA(4-) <-> H(+) + (2R,3S)-2-methylcitrate + CoA in the intracellular. propanoyl-CoA:oxaloacetate C-propanoyltransferase (thioester-hydrolysing, 1-carboxyethyl-forming) (EC 2.3.3.5, 4.1.3.31), encoded by prpC [CNE_1c18850] or prpC [CNE_1c25190].
- Electron-transferring flavoprotein + propionyl-CoA(4-) <-> a reduced electron-transfer flavoprotein + acryloyl-CoA(4-) in the intracellular. Propanoyl-CoA:(acceptor) 2,3-oxidoreductase (EC 1.3.8.7, 1.3.99.3), encoded by CNE_RS06245 [CNE_1c12820] or CNE_RS11515 [CNE_1c23670] or CNE_RS12075 [CNE_1c24790] or CNE_RS13135 [CNE_1c26980] or CNE_RS21290 [CNE_2c06520] or CNE_RS24540 [CNE_2c13260] or CNE_RS34120 [CNE_BB1p08620].
- (S)-lactate + propionyl-CoA(4-) <-> lactoyl-CoA(4-) + propionate in the intracellular. lactoyl-CoA:propanoate CoA-transferase (EC 2.8.3.1), encoded by CNE_RS12725 [CNE_1c26170].
- H(+) + acetone + NADPH <-> propan-2-ol + NADP(+) in the intracellular. Propan-2-ol:NADP+ oxidoreductase (EC 1.1.1.2, 1.1.1.80), no gene assigned.
- methylglyoxal + phosphate <-> glycerone phosphate in the intracellular. glycerone-phosphate phosphate-lyase (methylglyoxal-forming) (EC 4.2.3.3), encoded by CNE_RS04285 [CNE_1c08820] or MetaCyc_GH0Z_882_MONOMER.
- NH4(+) + 2-oxobutanoate <-> 1-aminocyclopropanecarboxylic acid zwitterion + H2O in the intracellular. 1-aminocyclopropane-1-carboxylate aminohydrolase (isomerizing) (EC 3.5.99.7), encoded by CNE_RS24530 [CNE_2c13240] or MetaCyc_GH0Z_5013_MONOMER.
- ADP + phosphate + succinyl-CoA(5-) <-> CoA + succinate(2-) + ATP in the intracellular. Succinate:CoA ligase (ADP-forming) (EC 6.2.1.4, 6.2.1.5), encoded by sucC [CNE_1c05690] or sucD [CNE_1c05700].
- H(+) + CoA + succinate(2-) + GTP <-> GDP(2-) + phosphate + succinyl-CoA(5-) in the intracellular. Succinate:CoA ligase (GDP-forming) (EC 6.2.1.4), encoded by sucC [CNE_1c05690] or sucD [CNE_1c05700].
- succinyl-CoA(5-) <-> (R)-methylmalonyl-CoA(5-) in the intracellular. (R)-Methylmalonyl-CoA CoA-carbonylmutase (EC 5.4.99.2), encoded by icmF [CNE_1c02900] or scpA [CNE_1c19190].

Genes: sucC, sucD, CNE_RS00800, CNE_RS06285, CNE_RS07135, bktB, CNE_RS07585, CNE_RS21085, CNE_RS21115, CNE_RS21555, CNE_RS24550, CNE_RS31370, CNE_RS31885, CNE_RS32515, CNE_RS32520, CNE_RS34110, CNE_RS34400, CNE_RS35225, CNE_RS35285, CNE_RS37305, CNE_RS37365, icmF, scpA, CNE_RS34270, CNE_RS01395, CNE_RS23730, CNE_RS30380, CNE_RS00660, CNE_RS09120, CNE_RS15850, CNE_RS21060, CNE_RS21070, CNE_RS22315, CNE_RS32080, CNE_RS32135, CNE_RS34115, CNE_RS34395, MetaCyc_GH0Z_6595_MONOMER, MetaCyc_GH0Z_6676_MONOMER, MetaCyc_GH0Z_6741_MONOMER, MetaCyc_GH0Z_6742_MONOMER, MetaCyc_GH0Z_7055_MONOMER, MetaCyc_GH0Z_7125_MONOMER, MetaCyc_GH0Z_7259_MONOMER, MetaCyc_GH0Z_7293_MONOMER, MetaCyc_GH0Z_170_MONOMER, MetaCyc_GH0Z_7696_MONOMER, MetaCyc_GH0Z_4177_MONOMER, MetaCyc_GH0Z_4397_MONOMER, MetaCyc_GH0Z_6120_MONOMER, CNE_RS14285, MetaCyc_GH0Z_6210_MONOMER, MetaCyc_GH0Z_3283_MONOMER, CNE_RS01390, CNE_RS22700, CNE_RS30880, MetaCyc_GH0Z_278_MONOMER, MetaCyc_GH0Z_6314_MONOMER, MetaCyc_GH0Z_1740_MONOMER, MetaCyc_GH0Z_4632_MONOMER, CNE_RS04285, MetaCyc_GH0Z_882_MONOMER, CNE_RS12725, CNE_RS05975, accD, accB, accC, CNE_RS37200, CNE_RS26365, CNE_RS03235, pta, CNE_RS35155, CNE_RS09195, acnB, MetaCyc_GH0Z_1886_MONOMER, CNE_RS11535, CNE_RS05575, acs, CNE_RS23295, CNE_RS31380, CNE_RS03230, CNE_RS35150, prpB, MetaCyc_GH0Z_1884_MONOMER, prpC, CNE_RS06245, CNE_RS11515, CNE_RS12075, CNE_RS13135, CNE_RS21290, CNE_RS24540, CNE_RS34120, CNE_RS24530, MetaCyc_GH0Z_5013_MONOMER, CNE_RS03210, CNE_RS10090, MetaCyc_GH0Z_3614_MONOMER, MetaCyc_GH0Z_6752_MONOMER, MetaCyc_GH0Z_6762_MONOMER, MetaCyc_GH0Z_870_MONOMER, MetaCyc_GH0Z_1617_MONOMER, MetaCyc_GH0Z_3152_MONOMER